Nucleotide salvage pathway in Salmonella enterica subsp enterica serovar Newport str CVM 21538
Subsystem of AGORA2 Salmonella enterica subsp enterica serovar Newport str CVM 21538, a genome-scale metabolic model of Salmonella enterica subsp enterica serovar Newport str CVM 21538, version 2.01. It holds 4 reactions and 6 genes.

- Adenine + 5-Phospho-alpha-D-ribose 1-diphosphate → AMP + Diphosphate in the cytosol. Adenine Phosphoribosyltransferase (EC 2.4.2.7, 2.4.2.8), encoded by SEEN538_RS17670 or WP_000127350.1.
- Guanine + 5-Phospho-alpha-D-ribose 1-diphosphate → GMP + Diphosphate in the cytosol. Guanine Phosphoribosyltransferase (EC 2.4.2.22, 2.4.2.7, 2.4.2.8), encoded by SEEN538_RS19355 or SEEN538_RS18530.
- Hypoxanthine + 5-Phospho-alpha-D-ribose 1-diphosphate → IMP + Diphosphate in the cytosol. Hypoxanthine Phosphoribosyltransferase (Hypoxanthine) (EC 2.4.2.8), encoded by SEEN538_RS19355.
- 5-Phospho-alpha-D-ribose 1-diphosphate + uracil → Diphosphate + UMP in the cytosol. uracil phosphoribosyltransferase (EC 2.4.2.9), encoded by (WP_000706208.1 or SEEN538_RS06685) and unknown gene.

Genes: SEEN538_RS17670, WP_000127350.1, SEEN538_RS19355, SEEN538_RS18530, WP_000706208.1, SEEN538_RS06685